Pathway: Fatty acid metabolism - Niallia circulans
KEGG pathway bcir01212
Organism: Niallia circulans (Prokaryotes > Bacteria > Bacilli > Niallia)
Derived from the reference map by orthology, which does not show that the pathway is active here.
Class: Pathway map

Fatty acid biosynthesis, elongation (module M00083, complete in this genome):
1. Acetyl-[acyl-carrier protein] + Malonyl-[acyl-carrier protein] => Acetoacetyl-[acp]. Acetyl-[acyl-carrier protein] + Malonyl-[acyl-carrier protein] <=> Acetoacetyl-[acp] + CO2 + Acyl-carrier protein (R04355, EC 2.3.1.179). Catalysed by 3-oxoacyl-[acyl-carrier-protein] synthase II: fabF (C2I06_00605), C2I06_12215, fabF (C2I06_22815).
2. Acetoacetyl-[acp] => (3R)-3-Hydroxybutanoyl-[acyl-carrier protein]. (3R)-3-Hydroxybutanoyl-[acyl-carrier protein] + NADP+ <=> Acetoacetyl-[acp] + NADPH + H+ (R04533, EC 1.1.1.100). Catalysed by 3-oxoacyl-[acyl-carrier protein] reductase: C2I06_03285, fabG (C2I06_03845), C2I06_04220, C2I06_04675, C2I06_05110, C2I06_20355.
3. (3R)-3-Hydroxybutanoyl-[acyl-carrier protein] => But-2-enoyl-[acyl-carrier protein]. (3R)-3-Hydroxybutanoyl-[acyl-carrier protein] <=> But-2-enoyl-[acyl-carrier protein] + H2O (R04428, EC 4.2.1.59). Catalysed by 3-hydroxyacyl-[acyl-carrier-protein] dehydratase: C2I06_06620, fabZ (C2I06_16660).
4. But-2-enoyl-[acyl-carrier protein] => Butyryl-[acp]. Butyryl-[acp] + NAD+ <=> But-2-enoyl-[acyl-carrier protein] + NADH + H+ (R04429, EC 1.3.1.9). Catalysed by enoyl-[acyl-carrier protein] reductase I: C2I06_00740; enoyl-[acyl-carrier protein] reductase II: C2I06_01495. Alternatively: Butyryl-[acp] + NADP+ <=> But-2-enoyl-[acyl-carrier protein] + NADPH + H+ (R04430, EC 1.3.1.10, 1.3.1.104). Catalysed by enoyl-[acyl-carrier protein] reductase I: C2I06_00740; enoyl-[acyl-carrier protein] reductase III: C2I06_23175.
5. Butyryl-[acp] + Malonyl-[acyl-carrier protein] => 3-Oxohexanoyl-[acp]. Butyryl-[acp] + Malonyl-[acyl-carrier protein] <=> 3-Oxohexanoyl-[acp] + CO2 + Acyl-carrier protein (R04952, EC 2.3.1.179). Catalysed by 3-oxoacyl-[acyl-carrier-protein] synthase II: fabF, C2I06_12215.
6. 3-Oxohexanoyl-[acp] => (3R)-3-Hydroxyhexanoyl-[acyl-carrier protein]. (3R)-3-Hydroxyhexanoyl-[acyl-carrier protein] + NADP+ <=> 3-Oxohexanoyl-[acp] + NADPH + H+ (R04953, EC 1.1.1.100). Catalysed by 3-oxoacyl-[acyl-carrier protein] reductase: C2I06_03285, fabG, C2I06_04220, C2I06_04675, C2I06_05110, C2I06_20355.
7. (3R)-3-Hydroxyhexanoyl-[acyl-carrier protein] => trans-Hex-2-enoyl-[acp]. (3R)-3-Hydroxyhexanoyl-[acyl-carrier protein] <=> trans-Hex-2-enoyl-[acp] + H2O (R04954, EC 4.2.1.59). Catalysed by 3-hydroxyacyl-[acyl-carrier-protein] dehydratase: C2I06_06620, fabZ.
8. trans-Hex-2-enoyl-[acp] => Hexanoyl-[acp]. Hexanoyl-[acp] + NAD+ <=> trans-Hex-2-enoyl-[acp] + NADH + H+ (R04955, EC 1.3.1.9). Catalysed by enoyl-[acyl-carrier protein] reductase I: C2I06_00740; enoyl-[acyl-carrier protein] reductase II: C2I06_01495. Alternatively: Hexanoyl-[acp] + NADP+ <=> trans-Hex-2-enoyl-[acp] + NADPH + H+ (R04956, EC 1.3.1.10, 1.3.1.104). Catalysed by enoyl-[acyl-carrier protein] reductase I: C2I06_00740; enoyl-[acyl-carrier protein] reductase III: C2I06_23175.
9. Hexanoyl-[acp] + Malonyl-[acyl-carrier protein] => 3-Oxooctanoyl-[acp]. Hexanoyl-[acp] + Malonyl-[acyl-carrier protein] <=> 3-Oxooctanoyl-[acp] + CO2 + Acyl-carrier protein (R04957, EC 2.3.1.179). Catalysed by 3-oxoacyl-[acyl-carrier-protein] synthase II: fabF, C2I06_12215.
10. 3-Oxooctanoyl-[acp] => (3R)-3-Hydroxyoctanoyl-[acyl-carrier protein]. (3R)-3-Hydroxyoctanoyl-[acyl-carrier protein] + NADP+ <=> 3-Oxooctanoyl-[acp] + NADPH + H+ (R04536, EC 1.1.1.100). Catalysed by 3-oxoacyl-[acyl-carrier protein] reductase: C2I06_03285, fabG, C2I06_04220, C2I06_04675, C2I06_05110, C2I06_20355.
11. (3R)-3-Hydroxyoctanoyl-[acyl-carrier protein] => trans-Oct-2-enoyl-[acp]. (3R)-3-Hydroxyoctanoyl-[acyl-carrier protein] <=> trans-Oct-2-enoyl-[acp] + H2O (R04537, EC 4.2.1.59). Catalysed by 3-hydroxyacyl-[acyl-carrier-protein] dehydratase: C2I06_06620, fabZ.
12. trans-Oct-2-enoyl-[acp] => Octanoyl-[acp]. Octanoyl-[acp] + NAD+ <=> trans-Oct-2-enoyl-[acp] + NADH + H+ (R04958, EC 1.3.1.9). Catalysed by enoyl-[acyl-carrier protein] reductase I: C2I06_00740; enoyl-[acyl-carrier protein] reductase II: C2I06_01495. Alternatively: Octanoyl-[acp] + NADP+ <=> trans-Oct-2-enoyl-[acp] + NADPH + H+ (R04959, EC 1.3.1.10, 1.3.1.104). Catalysed by enoyl-[acyl-carrier protein] reductase I: C2I06_00740; enoyl-[acyl-carrier protein] reductase III: C2I06_23175.
13. Octanoyl-[acp] + Malonyl-[acyl-carrier protein] => 3-Oxodecanoyl-[acp]. Octanoyl-[acp] + Malonyl-[acyl-carrier protein] <=> 3-Oxodecanoyl-[acp] + CO2 + Acyl-carrier protein (R04960, EC 2.3.1.179). Catalysed by 3-oxoacyl-[acyl-carrier-protein] synthase II: fabF, C2I06_12215.
14. 3-Oxodecanoyl-[acp] => (3R)-3-Hydroxydecanoyl-[acyl-carrier protein]. (3R)-3-Hydroxydecanoyl-[acyl-carrier protein] + NADP+ <=> 3-Oxodecanoyl-[acp] + NADPH (R04534, EC 1.1.1.100). Catalysed by 3-oxoacyl-[acyl-carrier protein] reductase: C2I06_03285, fabG, C2I06_04220, C2I06_04675, C2I06_05110, C2I06_20355.
15. (3R)-3-Hydroxydecanoyl-[acyl-carrier protein] => trans-Dec-2-enoyl-[acp]. (3R)-3-Hydroxydecanoyl-[acyl-carrier protein] <=> trans-Dec-2-enoyl-[acp] + H2O (R04535, EC 4.2.1.59). Catalysed by 3-hydroxyacyl-[acyl-carrier-protein] dehydratase: C2I06_06620, fabZ.
16. trans-Dec-2-enoyl-[acp] => Decanoyl-[acp]. Decanoyl-[acp] + NAD+ <=> trans-Dec-2-enoyl-[acp] + NADH + H+ (R04961, EC 1.3.1.9). Catalysed by enoyl-[acyl-carrier protein] reductase I: C2I06_00740; enoyl-[acyl-carrier protein] reductase II: C2I06_01495. Alternatively: Decanoyl-[acp] + NADP+ <=> trans-Dec-2-enoyl-[acp] + NADPH + H+ (R04962, EC 1.3.1.10, 1.3.1.104). Catalysed by enoyl-[acyl-carrier protein] reductase I: C2I06_00740; enoyl-[acyl-carrier protein] reductase III: C2I06_23175.
17. Decanoyl-[acp] + Malonyl-[acyl-carrier protein] => 3-Oxododecanoyl-[acp]. Decanoyl-[acp] + Malonyl-[acyl-carrier protein] <=> 3-Oxododecanoyl-[acp] + CO2 + Acyl-carrier protein (R04963, EC 2.3.1.179). Catalysed by 3-oxoacyl-[acyl-carrier-protein] synthase II: fabF, C2I06_12215.
18. 3-Oxododecanoyl-[acp] => (3R)-3-Hydroxydodecanoyl-[acyl-carrier protein]. (3R)-3-Hydroxydodecanoyl-[acyl-carrier protein] + NADP+ <=> 3-Oxododecanoyl-[acp] + NADPH + H+ (R04964, EC 1.1.1.100). Catalysed by 3-oxoacyl-[acyl-carrier protein] reductase: C2I06_03285, fabG, C2I06_04220, C2I06_04675, C2I06_05110, C2I06_20355.
19. (3R)-3-Hydroxydodecanoyl-[acyl-carrier protein] => trans-Dodec-2-enoyl-[acp]. (3R)-3-Hydroxydodecanoyl-[acyl-carrier protein] <=> trans-Dodec-2-enoyl-[acp] + H2O (R04965, EC 4.2.1.59). Catalysed by 3-hydroxyacyl-[acyl-carrier-protein] dehydratase: C2I06_06620, fabZ.
20. trans-Dodec-2-enoyl-[acp] => Dodecanoyl-[acyl-carrier protein]. Dodecanoyl-[acyl-carrier protein] + NAD+ <=> trans-Dodec-2-enoyl-[acp] + NADH + H+ (R04724, EC 1.3.1.9). Catalysed by enoyl-[acyl-carrier protein] reductase I: C2I06_00740; enoyl-[acyl-carrier protein] reductase II: C2I06_01495. Alternatively: Dodecanoyl-[acyl-carrier protein] + NADP+ <=> trans-Dodec-2-enoyl-[acp] + NADPH + H+ (R04725, EC 1.3.1.10, 1.3.1.104). Catalysed by enoyl-[acyl-carrier protein] reductase I: C2I06_00740; enoyl-[acyl-carrier protein] reductase III: C2I06_23175.
21. Dodecanoyl-[acyl-carrier protein] + Malonyl-[acyl-carrier protein] => 3-Oxotetradecanoyl-[acp]. Dodecanoyl-[acyl-carrier protein] + Malonyl-[acyl-carrier protein] <=> 3-Oxotetradecanoyl-[acp] + CO2 + Acyl-carrier protein (R04726, EC 2.3.1.179). Catalysed by 3-oxoacyl-[acyl-carrier-protein] synthase II: fabF, C2I06_12215.
22. 3-Oxotetradecanoyl-[acp] => (3R)-3-Hydroxytetradecanoyl-[acyl-carrier protein]. (3R)-3-Hydroxytetradecanoyl-[acyl-carrier protein] + NADP+ <=> 3-Oxotetradecanoyl-[acp] + NADPH + H+ (R04566, EC 1.1.1.100). Catalysed by 3-oxoacyl-[acyl-carrier protein] reductase: C2I06_03285, fabG, C2I06_04220, C2I06_04675, C2I06_05110, C2I06_20355.
23. (3R)-3-Hydroxytetradecanoyl-[acyl-carrier protein] => trans-Tetradec-2-enoyl-[acp]. (3R)-3-Hydroxytetradecanoyl-[acyl-carrier protein] <=> trans-Tetradec-2-enoyl-[acp] + H2O (R04568, EC 4.2.1.59). Catalysed by 3-hydroxyacyl-[acyl-carrier-protein] dehydratase: C2I06_06620, fabZ.
24. trans-Tetradec-2-enoyl-[acp] => Tetradecanoyl-[acp]. Tetradecanoyl-[acp] + NAD+ <=> trans-Tetradec-2-enoyl-[acp] + NADH + H+ (R04966, EC 1.3.1.9). Catalysed by enoyl-[acyl-carrier protein] reductase I: C2I06_00740; enoyl-[acyl-carrier protein] reductase II: C2I06_01495. Alternatively: Tetradecanoyl-[acp] + NADP+ <=> trans-Tetradec-2-enoyl-[acp] + NADPH + H+ (R04967, EC 1.3.1.10, 1.3.1.104). Catalysed by enoyl-[acyl-carrier protein] reductase I: C2I06_00740; enoyl-[acyl-carrier protein] reductase III: C2I06_23175.
25. Tetradecanoyl-[acp] + Malonyl-[acyl-carrier protein] => 3-Oxohexadecanoyl-[acp]. Tetradecanoyl-[acp] + Malonyl-[acyl-carrier protein] <=> 3-Oxohexadecanoyl-[acp] + CO2 + Acyl-carrier protein (R04968, EC 2.3.1.179). Catalysed by 3-oxoacyl-[acyl-carrier-protein] synthase II: fabF, C2I06_12215.
26. 3-Oxohexadecanoyl-[acp] => (3R)-3-Hydroxypalmitoyl-[acyl-carrier protein]. (3R)-3-Hydroxypalmitoyl-[acyl-carrier protein] + NADP+ <=> 3-Oxohexadecanoyl-[acp] + NADPH + H+ (R04543, EC 1.1.1.100). Catalysed by 3-oxoacyl-[acyl-carrier protein] reductase: C2I06_03285, fabG, C2I06_04220, C2I06_04675, C2I06_05110, C2I06_20355.
27. (3R)-3-Hydroxypalmitoyl-[acyl-carrier protein] => trans-Hexadec-2-enoyl-[acp]. (3R)-3-Hydroxypalmitoyl-[acyl-carrier protein] <=> trans-Hexadec-2-enoyl-[acp] + H2O (R04544, EC 4.2.1.59). Catalysed by 3-hydroxyacyl-[acyl-carrier-protein] dehydratase: C2I06_06620, fabZ.
28. trans-Hexadec-2-enoyl-[acp] => Hexadecanoyl-[acp]. Hexadecanoyl-[acp] + NAD+ <=> trans-Hexadec-2-enoyl-[acp] + NADH + H+ (R04969, EC 1.3.1.9). Catalysed by enoyl-[acyl-carrier protein] reductase I: C2I06_00740; enoyl-[acyl-carrier protein] reductase II: C2I06_01495. Alternatively: Hexadecanoyl-[acp] + NADP+ <=> trans-Hexadec-2-enoyl-[acp] + NADPH + H+ (R04970, EC 1.3.1.10, 1.3.1.104). Catalysed by enoyl-[acyl-carrier protein] reductase I: C2I06_00740; enoyl-[acyl-carrier protein] reductase III: C2I06_23175.

Fatty acid biosynthesis, initiation (module M00082, partly present):
1. Acetyl-CoA => Malonyl-CoA. ATP + Acetyl-CoA + HCO3- <=> ADP + Orthophosphate + Malonyl-CoA (R00742, EC 6.4.1.2). Catalysed by acetyl-CoA carboxylase carboxyl transferase subunit alpha: C2I06_11535; acetyl-CoA carboxylase carboxyl transferase subunit beta: C2I06_11540; acetyl-CoA carboxylase biotin carboxyl carrier protein: C2I06_09110.
2. Malonyl-CoA => Malonyl-[acyl-carrier protein]. Malonyl-CoA + Acyl-carrier protein <=> CoA + Malonyl-[acyl-carrier protein] (R01626, EC 2.3.1.39). Catalysed by [acyl-carrier-protein] S-malonyltransferase: fabD (C2I06_03280).
3. From the substrate of step 1: Acetyl-CoA => Acetyl-[acyl-carrier protein]. Reaction R01624. No gene is listed for this step.
4. Acetyl-[acyl-carrier protein] + Malonyl-[acyl-carrier protein] => Acetoacetyl-[acp]. Reaction R04355 (fabF, C2I06_12215), as in step 1 of module M00083.
  Alternative to steps 3-4: Acetyl-CoA + Malonyl-[acyl-carrier protein] => Acetoacetyl-[acp]. Acetyl-CoA + Malonyl-[acyl-carrier protein] <=> Acetoacetyl-[acp] + CoA + CO2 (R10707, EC 2.3.1.180). Catalysed by 3-oxoacyl-[acyl-carrier-protein] synthase III: C2I06_00600, C2I06_22790, C2I06_24040.

Further reactions:
  (S)-3-Hydroxyhexadecanoyl-CoA <=> 3-Oxopalmitoyl-CoA. (S)-3-Hydroxyhexadecanoyl-CoA + NAD+ <=> 3-Oxopalmitoyl-CoA + NADH + H+ (R04737, EC 1.1.1.35). Catalysed by 3-hydroxyacyl-CoA dehydrogenase: C2I06_01275; 3-hydroxyacyl-CoA dehydrogenase: C2I06_12815.
  (S)-3-Hydroxytetradecanoyl-CoA <=> 3-Oxotetradecanoyl-CoA. (S)-3-Hydroxytetradecanoyl-CoA + NAD+ <=> 3-Oxotetradecanoyl-CoA + NADH (R04739, EC 1.1.1.35). Catalysed by 3-hydroxyacyl-CoA dehydrogenase: C2I06_01275; 3-hydroxyacyl-CoA dehydrogenase: C2I06_12815.
  (S)-3-Hydroxydodecanoyl-CoA <=> 3-Oxododecanoyl-CoA. (S)-3-Hydroxydodecanoyl-CoA + NAD+ <=> 3-Oxododecanoyl-CoA + NADH + H+ (R04741, EC 1.1.1.35). Catalysed by 3-hydroxyacyl-CoA dehydrogenase: C2I06_01275; 3-hydroxyacyl-CoA dehydrogenase: C2I06_12815.
  (S)-Hydroxydecanoyl-CoA <=> 3-Oxodecanoyl-CoA. (S)-Hydroxydecanoyl-CoA + NAD+ <=> 3-Oxodecanoyl-CoA + NADH + H+ (R04743, EC 1.1.1.35). Catalysed by 3-hydroxyacyl-CoA dehydrogenase: C2I06_01275; 3-hydroxyacyl-CoA dehydrogenase: C2I06_12815.
  (S)-3-Hydroxyoctanoyl-CoA <=> 3-Oxooctanoyl-CoA. (S)-3-Hydroxyoctanoyl-CoA + NAD+ <=> 3-Oxooctanoyl-CoA + NADH + H+ (R04745, EC 1.1.1.35). Catalysed by 3-hydroxyacyl-CoA dehydrogenase: C2I06_01275; 3-hydroxyacyl-CoA dehydrogenase: C2I06_12815.
  (S)-Hydroxyhexanoyl-CoA <=> 3-Oxohexanoyl-CoA. (S)-Hydroxyhexanoyl-CoA + NAD+ <=> 3-Oxohexanoyl-CoA + NADH + H+ (R04748, EC 1.1.1.35). Catalysed by 3-hydroxyacyl-CoA dehydrogenase: C2I06_01275; 3-hydroxyacyl-CoA dehydrogenase: C2I06_12815.
  (S)-3-Hydroxybutanoyl-CoA <=> Acetoacetyl-CoA. (S)-3-Hydroxybutanoyl-CoA + NAD+ <=> Acetoacetyl-CoA + NADH + H+ (R01975, EC 1.1.1.35). Catalysed by 3-hydroxyacyl-CoA dehydrogenase: C2I06_01275; 3-hydroxyacyl-CoA dehydrogenase: C2I06_12815.
  Hexadecanoic acid => Palmitoyl-CoA. ATP + Hexadecanoic acid + CoA <=> AMP + Palmitoyl-CoA + Diphosphate (R01280, EC 6.2.1.3). Catalysed by long-chain-fatty-acid---CoA ligase: C2I06_11215.
  Hexadecanoyl-[acp] => 3-Oxostearoyl-[acp]. Hexadecanoyl-[acp] + Malonyl-[acyl-carrier protein] <=> 3-Oxostearoyl-[acp] + Acyl-carrier protein + CO2 (R07762, EC 2.3.1.179). Catalysed by 3-oxoacyl-[acyl-carrier-protein] synthase II: fabF, C2I06_12215.
  3-Oxostearoyl-[acp] => (3R)-3-Hydroxyoctadecanoyl-[acyl-carrier protein]. 3-Oxostearoyl-[acp] + NADPH + H+ <=> (3R)-3-Hydroxyoctadecanoyl-[acyl-carrier protein] + NADP+ (R07763, EC 1.1.1.100). Catalysed by 3-oxoacyl-[acyl-carrier protein] reductase: C2I06_03285, fabG, C2I06_04220, C2I06_04675, C2I06_05110, C2I06_20355.
  (3R)-3-Hydroxyoctadecanoyl-[acyl-carrier protein] => (2E)-Octadecenoyl-[acp]. (3R)-3-Hydroxyoctadecanoyl-[acyl-carrier protein] <=> (2E)-Octadecenoyl-[acp] + H2O (R07764, EC 2.3.1.-, 4.2.1.-). Catalysed by 3-hydroxyacyl-[acyl-carrier-protein] dehydratase: C2I06_06620, fabZ.
  (2E)-Octadecenoyl-[acp] => Octadecanoyl-[acyl-carrier protein]. (2E)-Octadecenoyl-[acp] + NADH + H+ <=> Octadecanoyl-[acyl-carrier protein] + NAD+ (R07765, EC 1.3.1.9). Catalysed by enoyl-[acyl-carrier protein] reductase I: C2I06_00740; enoyl-[acyl-carrier protein] reductase II: C2I06_01495.

Modules complete in this genome:
  beta-Oxidation, acyl-CoA synthesis (M00086)
  Fatty acid biosynthesis, elongation (M00083)
